One subsystem of AGORA2 Salmonella enterica subsp enterica serovar Enteritidis str 17927, a genome-scale metabolic model of Salmonella enterica subsp enterica serovar Enteritidis str 17927, version 2.01: 32 reactions and 54 genes.

reaction | equation | compartment | EC | gene rule | PMID
5-dehydro-D-gluconate reductase | 5-Dehydro-D-gluconate + H+ + NADPH ⇌ D-gluconate + NADP+ | cytosol | 1.1.1.69 | (SEEE7927_RS24810 or SEEE7927_RS45680) or (WP_000998685.1 or WP_000125686.1) | -
D-Glucono-1,5-lactone lactonohydrolase | Gluconolactone + H2O ⇌ D-gluconate + H+ | cytosol | 3.1.1.17 | WP_000210982.1 | -
Gluconate dehydratase | D-gluconate → 2-Dehydro-3-deoxy-D-gluconate + H2O | cytosol | 4.2.1.39 | SEEE7927_RS43080 or WP_001273723.1 | -
gluconokinase | ATP + D-gluconate → 6-Phospho-D-gluconate + ADP + H+ | cytosol | 2.7.1.12 | (SEEE7927_RS31660 or SEEE7927_RS45690 or WP_000108340.1) or (WP_000108340.1 or SEEE7927_RS31660 or SEEE7927_RS45690) | -
6-phosphogluconate dehydratase | 6-Phospho-D-gluconate → 2-Dehydro-3-deoxy-D-gluconate 6-phosphate + H2O | cytosol | 4.2.1.12 | 984212.3.2888_2.peg | -
2-dehydro-3-deoxy-phosphogluconate aldolase | 2-Dehydro-3-deoxy-D-gluconate 6-phosphate → Glyceraldehyde 3-phosphate + Pyruvate | cytosol | 4.1.2.14 | - | -
Transaldolase | Glyceraldehyde 3-phosphate + Sedoheptulose 7-phosphate ⇌ D-Erythrose 4-phosphate + D-Fructose 6-phosphate | cytosol | 2.2.1.2 | 984212.3.1098_41.peg or 984212.3.920_41.peg | -
Sedoheptulose 1,7-bisphosphate D-glyceraldehyde-3-phosphate-lyase | Sedoheptulose 1,7-bisphosphate ⇌ Dihydroxyacetone phosphate + D-Erythrose 4-phosphate | cytosol | 4.1.2.13 | SEEE7927_RS36500 or SEEE7927_RS41130 | -
Transketolase | D-Erythrose 4-phosphate + D-xylulose 5-phosphate(2-) ⇌ D-Fructose 6-phosphate + Glyceraldehyde 3-phosphate | cytosol | 2.2.1.1 | 984212.3.1764_43.peg or 984212.3.1765_44.peg or 984212.3.2595_42.peg or 984212.3.919_42.peg | -
D-xylulose-5-phosphate:thiamin diphosphate glycolaldehydetransferase | H+ + Thiamine diphosphate + D-xylulose 5-phosphate(2-) ⇌ alpha,beta-Dihydroxyethyl-ThDP + Glyceraldehyde 3-phosphate | cytosol | - | WP_000006777.1 | -
Transketolase | alpha-D-Ribose 5-phosphate + D-xylulose 5-phosphate(2-) ⇌ Glyceraldehyde 3-phosphate + Sedoheptulose 7-phosphate | cytosol | 2.2.1.1 | 984212.3.1764_43.peg or 984212.3.1765_44.peg or 984212.3.2595_42.peg or 984212.3.919_42.peg | -
ATPSedoheptulose 7-phosphate 1-phosphotransferase | ATP + Sedoheptulose 7-phosphate → ADP + H+ + Sedoheptulose 1,7-bisphosphate | cytosol | 2.7.1.11 | SEEE7927_RS40340 | -
Phosphogluconate Dehydrogenase | 6-Phospho-D-gluconate + NADP+ → CO2 + NADPH + D-ribulose 5-phosphate(2-) | cytosol | 1.1.1.351, 1.1.1.44 | 984212.3.3659_18.peg | -
Ribulose 5-Phosphate 3-Epimerase | D-ribulose 5-phosphate(2-) ⇌ D-xylulose 5-phosphate(2-) | cytosol | 5.1.3.1 | (SEEE7927_RS31945 or SEEE7927_RS40260 or WP_000816284.1) or (WP_001523512.1 or SEEE7927_RS41340) | -
Ribose-5-Phosphate Isomerase | alpha-D-Ribose 5-phosphate ⇌ D-ribulose 5-phosphate(2-) | cytosol | 5.3.1.6 | - | -
Deoxyribokinase | ATP + 2-deoxy-D-ribose → 2-deoxy-D-ribose 5-phosphate(2-) + ADP + H+ | cytosol | 2.7.1.15 | WP_001520529.1 or SEEE7927_RS43505 or WP_000350272.1 or WP_000844728.1 or SEEE7927_RS39580 | -
Deoxyribose-Phosphate Aldolase | 2-deoxy-D-ribose 5-phosphate(2-) → Acetaldehyde + Glyceraldehyde 3-phosphate | cytosol | 4.1.2.4 | - | -
2-Deoxy-D-Ribose 1-Phosphate 1, 5-Phosphomutase Ec:5.4.2.7 | 2-Deoxy-D-ribose 1-phosphate ⇌ 2-deoxy-D-ribose 5-phosphate(2-) | cytosol | 5.4.2.7 | (SEEE7927_RS29230 or WP_000816454.1) or SEEE7927_RS45045 | -
glucose 6-phosphate dehydrogenase | D-Glucose 6-phosphate + NADP+ → 6-phospho-D-glucono-1,5-lactone + H+ + NADPH | cytosol | - | SEEE7927_RS37880 or (WP_000301711.1 or WP_000240837.1) | -
6-Phosphogluconolactonase | 6-phospho-D-glucono-1,5-lactone + H2O → 6-Phospho-D-gluconate + H+ | cytosol | 3.1.1.31 | 984212.3.4261_32.peg | -
Glucose dehydrogenase (ubiquinone-8 as acceptor), periplasmatic | D-glucose [periplasm] + H2O [periplasm] + Ubiquinone-8 [cytosol] → D-gluconate [periplasm] + H+ [periplasm] + Ubiquinol-8 [cytosol] | several | - | - | -
beta-D-Glucose:quinone 1-oxoreductase (menaquinone) | beta D-glucose + Menaquinone 8 ⇌ Gluconolactone + Menaquinol 8 | cytosol | - | 984212.3.748_17.peg or 984212.3.78_17.peg | -
beta-D-Glucose:quinone 1-oxoreductase (ubiquinone), irreversible | beta D-glucose + Ubiquinone-8 → Gluconolactone + Ubiquinol-8 | cytosol | - | 984212.3.748_17.peg or 984212.3.78_17.peg | -
ATP:Sedoheptulose 1-Phosphotransferase | Sedoheptulose + ATP ⇌ Sedoheptulose 1-phosphate + ADP + H+ | cytosol | 2.7.1.3 | SEEE7927_RS33120 | -
L-idonate 5-dehydrogenase | 5-Dehydro-D-gluconate + H+ + NADH ⇌ L-Idonate + NAD+ | cytosol | 1.1.1.264 | (WP_001131635.1 or WP_000453347.1 or SEEE7927_RS24800 or SEEE7927_RS45685) or (SEEE7927_RS24800 or SEEE7927_RS45685 or WP_001131635.1 or WP_000453347.1) | -
L-indonate 5-dehydrogenase (NADP) | 5-Dehydro-D-gluconate + H+ + NADPH → L-Idonate + NADP+ | cytosol | 1.1.1.264 | (SEEE7927_RS24800 or SEEE7927_RS45685 or WP_001131635.1 or WP_000453347.1) or (WP_001131635.1 or WP_000453347.1 or SEEE7927_RS24800 or SEEE7927_RS45685) | -
Phosphopentomutase | alpha-D-Ribose 1-phosphate ⇌ alpha-D-Ribose 5-phosphate | cytosol | 5.4.2.-, 5.4.2.2, 5.4.2.7 | (WP_000816454.1 or SEEE7927_RS29230) or SEEE7927_RS45045 | -
Phosphoribosylpyrophosphate Synthetase | ATP + alpha-D-Ribose 5-phosphate ⇌ AMP + H+ + 5-Phospho-alpha-D-ribose 1-diphosphate | cytosol | 2.7.6.1 | (WP_001518537.1 or SEEE7927_RS26020) or WP_000226831.1 | -
Ribokinase | ATP + D-ribose → ADP + H+ + alpha-D-Ribose 5-phosphate | cytosol | 2.7.1.15 | WP_001520529.1 or SEEE7927_RS43505 or WP_000350272.1 or SEEE7927_RS39580 or WP_000844728.1 | -
D-Ribulokinase | ATP + D-ribulose → ADP + H+ + D-ribulose 5-phosphate(2-) | cytosol | 2.7.1.47 | (SEEE7927_RS42965 or WP_000951810.1) or (SEEE7927_RS41100 or WP_001182156.1) | -
L-ribulokinase (L-ribulose) | ATP + L-Ribulose → ADP + H+ + L-Ribulose 5-phosphate | cytosol | 2.7.1.16 | WP_000951810.1 or SEEE7927_RS42965 | -
Xylulokinase | ATP + D-xylulose → ADP + H+ + D-xylulose 5-phosphate(2-) | cytosol | 2.7.1.17 | SEEE7927_RS31065 | -

Genes: SEEE7927_RS24810, SEEE7927_RS45680, WP_000998685.1, WP_000125686.1, WP_001520529.1, SEEE7927_RS43505, WP_000350272.1, WP_000844728.1, SEEE7927_RS39580, 984212.3.2888_2.peg, SEEE7927_RS36500, SEEE7927_RS41130, WP_000210982.1, SEEE7927_RS37880, WP_000301711.1, WP_000240837.1, SEEE7927_RS43080, WP_001273723.1, 984212.3.3659_18.peg, SEEE7927_RS31660, SEEE7927_RS45690, WP_000108340.1, 984212.3.748_17.peg, 984212.3.78_17.peg, SEEE7927_RS33120, WP_001131635.1, WP_000453347.1, SEEE7927_RS24800, SEEE7927_RS45685, SEEE7927_RS40340, 984212.3.4261_32.peg, WP_000816454.1, SEEE7927_RS29230, SEEE7927_RS45045, WP_001518537.1, SEEE7927_RS26020, WP_000226831.1, SEEE7927_RS42965, WP_000951810.1, SEEE7927_RS41100, WP_001182156.1, SEEE7927_RS31945, SEEE7927_RS40260, WP_000816284.1, WP_001523512.1, SEEE7927_RS41340, 984212.3.1098_41.peg, 984212.3.920_41.peg, WP_000006777.1, 984212.3.1764_43.peg, 984212.3.1765_44.peg, 984212.3.2595_42.peg, 984212.3.919_42.peg, SEEE7927_RS31065

Subsystem: Pentose phosphate pathway